No description (dengxiao01/model_contorl): Cofactor and Prosthetic Group Biosynthesis
Organism: Streptococcus pneumoniae R6
9 reactions and 11 genes.
The model file names no subsystems; reactions are grouped by the subsystem or pathway that their identifiers have in BiGG, VMH, KEGG or MetaCyc, so a group may be only a fragment of its pathway.

1. mnxr100611, EC 2.7.1.50
   H(+) + ADP + 4-methyl-5-(2-phosphooxyethyl)-thiazole <=> ATP + 5-(2-hydroxyethyl)-4-methylthiazole  (generic compartment 1)
   Genes: thiM1;spr0629 or thiM2;spr0636

2. mnxr101882, EC 2.7.1.23
   H(+) + ADP + NADP(+) <=> ATP + NAD(+)  (generic compartment 1)
   Genes: nadK;spr1005

3. mnxr188487, EC 6.3.1.5, 6.3.5.1
   deamido-NAD(+) + ATP + NH4(+) <=> diphosphate + H(+) + AMP + NAD(+)  (generic compartment 1)
   Genes: nadE;spr1276

4. mnxr103050, EC 2.7.1.33
   H(+) + ADP + (R)-4'-phosphopantothenate <=> ATP + (R)-pantothenate  (generic compartment 1)
   Genes: coaA;spr0741

5. mnxr151976, EC 2.5.1.15
   diphosphate + 7,8-dihydropteroate <=> 4-aminobenzoate + (7,8-dihydropterin-6-yl)methyl diphosphate  (generic compartment 1)
   Genes: sulA;spr0266

6. mnxr183202, EC 1.7.1.13
   7-aminomethyl-7-carbaguanine + 2 NADP(+) <=> 3 H(+) + 7-cyano-7-deazaguanine + 2 NADPH  (generic compartment 1)
   Genes: queF;spr1603

7. mnxr188922, EC 2.5.1.3
   4-amino-2-methyl-5-(diphosphooxymethyl)pyrimidine + H(+) + 4-methyl-5-(2-phosphooxyethyl)-thiazole <=> diphosphate + thiamine phosphate  (generic compartment 1)
   Genes: thiE1;spr0630 or thiE2;spr0637

8. mnxr189646, EC 3.5.4.16
   GTP + H2O <=> H(+) + 7,8-dihydroneopterin 3'-triphosphate + formate  (generic compartment 1)
   Genes: folE;sulC;spr0268

9. mnxr190944, EC 2.7.1.24
   3'-dephospho-CoA + ATP <=> H(+) + ADP + CoA  (generic compartment 1)
   Genes: coaE;spr0873

Genes: thiM1;spr0629, thiM2;spr0636, nadK;spr1005, coaA;spr0741, sulA;spr0266, queF;spr1603, nadE;spr1276, thiE1;spr0630, thiE2;spr0637, folE;sulC;spr0268, coaE;spr0873